Tryptophan metabolism in Homo sapiens
Subsystem of blankName (QuantitativeBiology/ai-hackathon-humangem), a genome-scale metabolic model of Homo sapiens. It holds 17 reactions and 21 genes.

1. (S)-3-hydroxybutanoyl-CoA hydro-lyase (MAR03164), EC 4.2.1.17
   crotonyl-CoA + H2O => (S)-3-hydroxybutyryl-CoA  (mitochondria)
   Genes: ECHS1
   Evidence: PMID 1735445, 8012501, 8188243, 13295248

2. (S)-3-Hydroxybutanoyl-CoA:NAD+ oxidoreductase (MAR03166), EC 1.1.1.35, 1.1.1.211
   (S)-3-hydroxybutyryl-CoA + NAD+ => acetoacetyl-CoA + H+ + NADH  (mitochondria)
   Genes: HSD17B10 and HADHA and HADH
   Evidence: PMID 10231530, 10329704, 1651711, 1735445, 6773478, 7150615, 8188243, 8687463, 9553139, 8687463, 10231530

3. acetyl-CoA:acetyl-CoA C-acetyltransferase (MAR03885), EC 2.3.1.9
   acetoacetyl-CoA + CoA <=> 2 acetyl-CoA  (mitochondria)
   Genes: ACAT1
   Evidence: PMID 10064897, 10806397, 1121274, 11330060, 15733928, 1679347, 16927236, 17236799, 1735445, 1979337, 3194209, 6131897, 6378901, 7911016, 8241273, 3709573

4. MAR04250
   2-amino-3-carboxymuconate semialdehyde => H+ + H2O + quinolinate  (cytosol)

5. MAR08091, EC 4.1.1.28
   3-hydroxy-L-kynurenine + H+ => 3-hydroxykynurenamine + CO2  (cytosol)
   Genes: DDC

6. 3-Hydroxykynurenamine:oxygen oxidoreductase(deaminating)(flavin-containing) (MAR08092), EC 1.4.3.4
   3-hydroxykynurenamine + O2 => 4,8-dihydroxyquinoline + H+ + H2O2 + NH3  (cytosol)
   Genes: MAOB or MAOA

7. Indole-3-acetaldehyde:NAD+ oxidoreductase (MAR08563), EC 1.2.1.4, 1.2.1.5
   H2O + indole-3-acetaldehyde + NAD+ => 2 H+ + indoleacetate + NADH  (mitochondria)
   Genes: ALDH2 or ALDH1B1 or ALDH7A1

8. MAR08566, EC 1.14.14.1
   H+ + melatonin + NADPH + O2 => 6-hydroxymelatonin + H2O + NADP+  (cytosol)
   Genes: CYP1B1 or CYP1A1 or CYP1A2 or CYP2C19

9. MAR03119, EC 3.4.21.59
   H2O + melatonin <=> 6-hydroxymelatonin + 2 H+  (cytosol)
   Evidence: PMID 12044950

10. Kynurenine-Oxoglutarate Transaminase (MAR02765), EC 2.6.1.7
   AKG + kynurenine => glutamate + H2O + 4-hydroxy-2-quinolinecarboxylic acid  (mitochondria)
   Genes: AADAT or KYAT3
   Evidence: PMID 10756023

11. Kynurenine-Oxoglutarate Transaminase (MAR03048), EC 2.6.1.7
   AKG + 3-hydroxy-L-kynurenine <=> glutamate + H2O + xanthurenate  (mitochondria)
   Genes: AADAT
   Evidence: PMID 10559215, 8908429

12. Alcohol Dehydrogenase (MAR02858), EC 1.1.1.1
   NADP+ + 5-hydroxytryptophol <=> H+ + NADPH + 5-hydroxyindoleacetaldehyde  (mitochondria)
   Genes: ADHFE1
   Evidence: PMID 10336614

13. 5-Hydroxyindoleacetaldehyde:NAD+ Oxidoreductase, Mitochondrial (MAR00051), EC 1.5.1.12
   H2O + NAD+ + 5-hydroxyindoleacetaldehyde => 2 H+ + NADH + 5-hydroxyindoleacetate  (mitochondria)
   Genes: ALDH2 or ALDH1B1
   Evidence: PMID 11306106

14. MAR03120, EC 2.5.1.18
   4 H+ + 3 melatonin + 4 O2- => 3 formyl-N-acetyl-5-methoxykynurenamine + 2 H2O  (cytosol)
   Evidence: PMID 12044950

15. Glutathione Transferase (MAR03124), EC 2.5.1.18
   GSH + 3-hydroxykynurenine-O-beta-D-glucoside <=> H2O + glutathionyl-3-hydroxykynurenine glucoside  (mitochondria)
   Genes: MGST1 or GSTZ1 or GSTK1
   Evidence: PMID 10409626

16. MAR03168, EC 3.4.15.1
   H2O + melatonin <=> H+ + melatonin radical  (cytosol)
   Evidence: PMID 12044950

17. MAR03255
   melatonin radical => cyclic-3-hydroxymelatonin + H+  (cytosol)
   Evidence: PMID 12044950